Vitamin B6 metabolism in Lactiplantibacillus plantarum
Subsystem of Lactobacillus plantarum strain AG30 (Tjmoutinho/Lactobacillus), a genome-scale metabolic model of Lactiplantibacillus plantarum. It holds 7 reactions and 4 genes.
The model file names no subsystems; reactions are grouped by the subsystem or pathway that their identifiers have in BiGG, VMH, KEGG or MetaCyc, so a group may be only a fragment of its pathway.

- H2O + NAD + D-Erythrose4-phosphate -> NADH + 2 H+ + 4-Phosphoerythronate in the cytosol. D-erythrose 4-phosphate:NAD+ oxidoreductase (EC 1.2.1.72), encoded by 1590_._141_._peg_._640.
- ATP + Pyridoxal <-> ADP + Pyridoxal phosphate + H+ in the cytosol. ATP:pyridoxal 5'-phosphotransferase (EC 2.7.1.35), encoded by 1590_._141_._peg_._1258.
- H2O + 4-(Phosphonooxy)-threonine -> Phosphate + 4-Hydroxy-L-threonine in the cytosol. O-Phospho-4-hydroxy-L-threonine phospho-lyase (adding water) (EC 4.2.3.1), encoded by 1590_._141_._peg_._2507.
- ATP + Pyridoxol <-> ADP + H+ + Pyridoxine phosphate in the cytosol. ATP:pyridoxine 5'-phosphotransferase (EC 2.7.1.-, 2.7.1.35), encoded by 1590_._141_._peg_._1258.
- ATP + PM <-> ADP + H+ + Pyridoxamine phosphate in the cytosol. ATP:pyridoxal 5'-phosphotransferase (EC 2.7.1.35), encoded by 1590_._141_._peg_._1258.
- 2-Oxoglutarate + 4-(Phosphonooxy)-threonine <-> L-Glutamate + 2-Oxo-3-hydroxy-4-phosphobutanoate in the cytosol. O-Phospho-4-hydroxy-L-threonine:2-oxoglutarate aminotransferase (EC 2.6.1.52), encoded by 1590_._141_._peg_._1558.
- L-Glutamine + Glyceraldehyde3-phosphate + D-Ribulose5-phosphate -> 3 H2O + Phosphate + Pyridoxal phosphate + L-Glutamate + H+ in the cytosol. Pyridoxal 5-phosphate synthase, no gene assigned.